# Biosynthesis of secondary metabolites - Enterobacter sp. 638 (part 3 of 3)
KEGG pathway ent01110
Organism: Enterobacter sp. 638 (Prokaryotes > Bacteria > Enterobacteria > Enterobacter)
The steps and any description are KEGG's general ones. This genome's genes are matched to them by orthology.

Further reactions
L-Glutamate 5-semialdehyde <=> L-Glutamyl 5-phosphate. L-Glutamate 5-semialdehyde + Orthophosphate + NADP+ <=> L-Glutamyl 5-phosphate + NADPH + H+ (R03313, EC 1.2.1.41). Catalysed by glutamate-5-semialdehyde dehydrogenase: Ent638_0769.
N-Acetyl-L-glutamate 5-semialdehyde <=> N-Acetyl-L-glutamate 5-phosphate. N-Acetyl-L-glutamate 5-semialdehyde + Orthophosphate + NADP+ <=> N-Acetyl-L-glutamate 5-phosphate + NADPH + H+ (R03443, EC 1.2.1.38). Catalysed by N-acetyl-gamma-glutamyl-phosphate reductase: Ent638_4028.
L-Ornithine <=> Putrescine. L-Ornithine <=> Putrescine + CO2 (R00670, EC 4.1.1.17). Catalysed by ornithine decarboxylase: Ent638_1205, Ent638_3380.
S-Adenosylmethioninamine + Putrescine <=> Spermidine. S-Adenosylmethioninamine + Putrescine <=> 5'-Methylthioadenosine + Spermidine (R01920, EC 2.5.1.16). Catalysed by spermidine synthase: Ent638_0669.
sn-Glycerol 3-phosphate <=> Glycerone phosphate. sn-Glycerol 3-phosphate + NAD+ <=> Glycerone phosphate + NADH + H+ (R00842, EC 1.1.1.94). Catalysed by glycerol-3-phosphate dehydrogenase (NAD(P)+): Ent638_0127.
sn-Glycerol 3-phosphate <=> Glycerone phosphate. sn-Glycerol 3-phosphate + NADP+ <=> Glycerone phosphate + NADPH + H+ (R00844, EC 1.1.1.94). Catalysed by glycerol-3-phosphate dehydrogenase (NAD(P)+): Ent638_0127.
sn-Glycerol 3-phosphate <=> Glycerone phosphate. sn-Glycerol 3-phosphate + FAD <=> Glycerone phosphate + FADH2 (R00848, EC 1.1.5.3). Catalysed by glycerol-3-phosphate dehydrogenase: Ent638_2805, Ent638_3835; glycerol-3-phosphate dehydrogenase subunit B: Ent638_2806; glycerol-3-phosphate dehydrogenase subunit C: Ent638_2807.
sn-Glycerol 3-phosphate <=> 1-Acyl-sn-glycerol 3-phosphate. sn-Glycerol 3-phosphate + Acyl-CoA <=> 1-Acyl-sn-glycerol 3-phosphate + CoA (R00851, EC 2.3.1.15). Catalysed by glycerol-3-phosphate O-acyltransferase: Ent638_0245.
sn-Glycerol 3-phosphate <=> 1-Acyl-sn-glycerol 3-phosphate. Acyl phosphate + sn-Glycerol 3-phosphate <=> 1-Acyl-sn-glycerol 3-phosphate + Orthophosphate (R12241, EC 2.3.1.275). Catalysed by acyl phosphate:glycerol-3-phosphate acyltransferase: Ent638_3462.
D-Ribulose 5-phosphate <=> D-Xylulose 5-phosphate (R01529, EC 5.1.3.1). Catalysed by ribulose-phosphate 3-epimerase: Ent638_3799.
2-Polyprenyl-6-methoxyphenol <=> 2-Polyprenyl-6-methoxy-1,4-benzoquinone. 2-Polyprenyl-6-methoxyphenol + Oxygen <=> 2-Polyprenyl-6-methoxy-1,4-benzoquinone + H2O (R08773, EC 1.14.13.-). Catalysed by 2-octaprenyl-6-methoxyphenol hydroxylase: Ent638_3326.
2-Polyprenyl-6-methoxy-1,4-benzoquinone <=> 2-Polyprenyl-3-methyl-6-methoxy-1,4-benzoquinone. 2-Polyprenyl-6-methoxy-1,4-benzoquinone + S-Adenosyl-L-methionine <=> 2-Polyprenyl-3-methyl-6-methoxy-1,4-benzoquinone + S-Adenosyl-L-homocysteine (R08774). Catalysed by demethylmenaquinone methyltransferase / 2-methoxy-6-polyprenyl-1,4-benzoquinol methylase: Ent638_3960.
2-Polyprenyl-3-methyl-6-methoxy-1,4-benzoquinone <=> 2-Polyprenyl-3-methyl-5-hydroxy-6-methoxy-1,4-benzoquinone. 2-Polyprenyl-3-methyl-6-methoxy-1,4-benzoquinone + Reduced acceptor + Oxygen <=> 2-Polyprenyl-3-methyl-5-hydroxy-6-methoxy-1,4-benzoquinone + Acceptor + H2O (R08775, EC 1.14.13.-). Catalysed by 3-demethoxyubiquinol 3-hydroxylase: Ent638_1188.
D-Fructose 6-phosphate <=> D-Fructose 1,6-bisphosphate. ATP + D-Fructose 6-phosphate <=> ADP + D-Fructose 1,6-bisphosphate (R00756, EC 2.7.1.11). Catalysed by 6-phosphofructokinase 1: Ent638_4056; 6-phosphofructokinase 2: Ent638_1721.
D-Fructose 1,6-bisphosphate <=> Glycerone phosphate + D-Glyceraldehyde 3-phosphate (R01068, EC 4.1.2.13). Catalysed by fructose-bisphosphate aldolase, class II: Ent638_0285, Ent638_3338; fructose-bisphosphate aldolase, class I: Ent638_2708.
D-Glyceraldehyde 3-phosphate <=> Glycerone phosphate (R01015, EC 5.3.1.1). Catalysed by triosephosphate isomerase (TIM): Ent638_4052.
D-Glyceraldehyde 3-phosphate <=> 3-Phospho-D-glyceroyl phosphate. D-Glyceraldehyde 3-phosphate + Orthophosphate + NAD+ <=> 3-Phospho-D-glyceroyl phosphate + NADH + H+ (R01061, EC 1.2.1.12). Catalysed by glyceraldehyde 3-phosphate dehydrogenase (phosphorylating): Ent638_1675, Ent638_1955.
D-Glyceraldehyde 3-phosphate + D-Fructose 6-phosphate <=> D-Erythrose 4-phosphate + D-Xylulose 5-phosphate. D-Fructose 6-phosphate + D-Glyceraldehyde 3-phosphate <=> D-Erythrose 4-phosphate + D-Xylulose 5-phosphate (R01067, EC 2.2.1.1). Catalysed by transketolase: Ent638_2513, Ent638_2514, Ent638_2842, Ent638_2843, Ent638_2960, Ent638_3341.
D-Glyceraldehyde 3-phosphate + Sedoheptulose 7-phosphate <=> D-Xylulose 5-phosphate + D-Ribose 5-phosphate. Sedoheptulose 7-phosphate + D-Glyceraldehyde 3-phosphate <=> D-Ribose 5-phosphate + D-Xylulose 5-phosphate (R01641, EC 2.2.1.1). Catalysed by transketolase: Ent638_2513, Ent638_2514, Ent638_2842, Ent638_2843, Ent638_2960, Ent638_3341.
D-Ribose 5-phosphate <=> 5-Phospho-alpha-D-ribose 1-diphosphate. ATP + D-Ribose 5-phosphate <=> AMP + 5-Phospho-alpha-D-ribose 1-diphosphate (R01049, EC 2.7.6.1). Catalysed by ribose-phosphate pyrophosphokinase: Ent638_2341.
D-Ribose 5-phosphate <=> D-Ribulose 5-phosphate (R01056, EC 5.3.1.6). Catalysed by ribose 5-phosphate isomerase A: Ent638_3333.
D-Glyceraldehyde 3-phosphate + Sedoheptulose 7-phosphate <=> D-Erythrose 4-phosphate + D-Fructose 6-phosphate. Sedoheptulose 7-phosphate + D-Glyceraldehyde 3-phosphate <=> D-Erythrose 4-phosphate + D-Fructose 6-phosphate (R08575, EC 2.2.1.2). Catalysed by transaldolase: Ent638_0570, Ent638_2959.
D-Fructose 6-phosphate <=> D-Fructose 1,6-bisphosphate. D-Fructose 1,6-bisphosphate + H2O <=> D-Fructose 6-phosphate + Orthophosphate (R00762, EC 3.1.3.11). Catalysed by fructose-1,6-bisphosphatase II: Ent638_4048; fructose-1,6-bisphosphatase I: Ent638_0418.
L-2-Aminoadipate <=> 2-Oxoadipate. L-2-Aminoadipate + 2-Oxoglutarate <=> 2-Oxoadipate + L-Glutamate (R01939, EC 2.6.1.39). Catalysed by 2-aminoadipate transaminase: Ent638_3125.
2-Oxoadipate <=> Glutaryl-CoA. 2-Oxoadipate + CoA + NAD+ <=> Glutaryl-CoA + CO2 + NADH + H+ (R01933, EC 1.2.1.-). Catalysed by dihydrolipoyl dehydrogenase: Ent638_0662; 2-oxoglutarate dehydrogenase E2 component (dihydrolipoamide succinyltransferase): Ent638_1227.
Indole <=> L-Tryptophan. L-Serine + Indole <=> L-Tryptophan + H2O (R00674, EC 4.2.1.20). Catalysed by tryptophan synthase alpha chain: Ent638_2208; tryptophan synthase beta chain: Ent638_2207.
S-Adenosyl-L-methionine <=> S-Adenosylmethioninamine. S-Adenosyl-L-methionine + H+ <=> S-Adenosylmethioninamine + CO2 (R00178, EC 4.1.1.50). Catalysed by S-adenosylmethionine decarboxylase: Ent638_0668.
Shikimate <=> 3-Dehydroshikimate. Shikimate + PQQ <=> 3-Dehydroshikimate + PQQH2 (R02415, EC 1.1.5.8). Catalysed by quinate dehydrogenase (quinone): Ent638_1963.
L-Arginine <=> L-Citrulline. L-Arginine + H2O <=> L-Citrulline + Ammonia (R00552, EC 3.5.3.6). Catalysed by arginine deiminase: Ent638_0452.
L-Arginine <=> Agmatine. L-Arginine <=> Agmatine + CO2 (R00566, EC 4.1.1.19). Catalysed by arginine decarboxylase: Ent638_3344.
Agmatine <=> Putrescine. Agmatine + H2O <=> Putrescine + Urea (R01157, EC 3.5.3.11). Catalysed by agmatinase: Ent638_3343.
Prephenate <=> 3-(4-Hydroxyphenyl)pyruvate. Prephenate + NAD+ <=> 3-(4-Hydroxyphenyl)pyruvate + CO2 + NADH + H+ (R01728, EC 1.3.1.12). Catalysed by chorismate mutase / prephenate dehydrogenase: Ent638_3079.
Isocitrate <=> Oxalosuccinate. Isocitrate + NADP+ <=> Oxalosuccinate + NADPH + H+ (R01899, EC 1.1.1.42). Catalysed by isocitrate dehydrogenase: Ent638_1649.
Oxalosuccinate <=> 2-Oxoglutarate. Oxalosuccinate <=> 2-Oxoglutarate + CO2 (R00268, EC 1.1.1.42). Catalysed by isocitrate dehydrogenase: Ent638_1649.
(S)-Malate <=> Oxaloacetate. (S)-Malate + Quinone <=> Oxaloacetate + Hydroquinone (R00361, EC 1.1.5.4). Catalysed by malate dehydrogenase (quinone): Ent638_2788.
(S)-Malate <=> Fumarate. (S)-Malate <=> Fumarate + H2O (R01082, EC 4.2.1.2). Catalysed by fumarate hydratase D: Ent638_1774; fumarate hydratase, class I: Ent638_1831, Ent638_2560; fumarate hydratase, class II: Ent638_1832.
D-Glucose 1-phosphate <=> alpha-D-Glucose 6-phosphate (R00959, EC 5.4.2.2). Catalysed by phosphoglucomutase: Ent638_1203.
alpha-D-Glucose 6-phosphate <=> beta-D-Glucose 6-phosphate (R02739, EC 5.1.3.15, 5.3.1.9). Catalysed by glucose-6-phosphate 1-epimerase: Ent638_1674; glucose-6-phosphate isomerase: Ent638_0230.
beta-D-Glucose 6-phosphate <=> D-Glucono-1,5-lactone 6-phosphate. beta-D-Glucose 6-phosphate + NADP+ <=> D-Glucono-1,5-lactone 6-phosphate + NADPH + H+ (R02736, EC 1.1.1.363, 1.1.1.49). Catalysed by glucose-6-phosphate 1-dehydrogenase: Ent638_2421.
D-Glucono-1,5-lactone 6-phosphate <=> 6-Phospho-D-gluconate. D-Glucono-1,5-lactone 6-phosphate + H2O <=> 6-Phospho-D-gluconate (R02035, EC 3.1.1.31). Catalysed by 6-phosphogluconolactonase: Ent638_0432, Ent638_1258.
6-Phospho-D-gluconate <=> D-Ribulose 5-phosphate. 6-Phospho-D-gluconate + NADP+ <=> D-Ribulose 5-phosphate + CO2 + NADPH + H+ (R01528, EC 1.1.1.44). Catalysed by 6-phosphogluconate dehydrogenase: Ent638_2642.
6-Phospho-D-gluconate <=> D-Ribulose 5-phosphate. 6-Phospho-D-gluconate + NAD+ <=> D-Ribulose 5-phosphate + CO2 + NADH + H+ (R10221, EC 1.1.1.343). Catalysed by 6-phosphogluconate dehydrogenase: Ent638_2642.
beta-D-Glucose 6-phosphate <=> D-Glucono-1,5-lactone 6-phosphate. beta-D-Glucose 6-phosphate + NAD+ <=> D-Glucono-1,5-lactone 6-phosphate + NADH + H+ (R10907, EC 1.1.1.363). Catalysed by glucose-6-phosphate 1-dehydrogenase: Ent638_2421.
alpha-D-Glucose 6-phosphate <=> beta-D-Fructose 6-phosphate (R02740, EC 5.3.1.9). Catalysed by glucose-6-phosphate isomerase: Ent638_0230.
alpha-D-Glucose 6-phosphate <=> D-Fructose 6-phosphate (R13199, EC 5.3.1.9). Catalysed by glucose-6-phosphate isomerase: Ent638_0230.
D-Glucose 1-phosphate <=> D-Glucose 6-phosphate (R08639, EC 5.4.2.2). Catalysed by phosphoglucomutase: Ent638_1203.
D-Glucose 6-phosphate <=> D-Glucose. ATP + D-Glucose <=> ADP + D-Glucose 6-phosphate (R00299, EC 2.7.1.2). Catalysed by glucokinase: Ent638_2921.
D-Gluconic acid <=> 6-Phospho-D-gluconate. ATP + D-Gluconic acid <=> ADP + 6-Phospho-D-gluconate (R01737, EC 2.7.1.12). Catalysed by gluconokinase: Ent638_3845.
D-Glucose <=> D-Glucono-1,5-lactone. D-Glucose + Ubiquinone <=> D-Glucono-1,5-lactone + Ubiquinol (R06620, EC 1.1.5.2). Catalysed by quinoprotein glucose dehydrogenase: Ent638_0672.
D-Glucose 6-phosphate <=> D-Fructose 6-phosphate (R00771, EC 5.3.1.9). Catalysed by glucose-6-phosphate isomerase: Ent638_0230.
1D-myo-Inositol 3-phosphate <=> myo-Inositol. 1D-myo-Inositol 3-phosphate + H2O <=> myo-Inositol + Orthophosphate (R01187, EC 3.1.3.25). Catalysed by myo-inositol-1(or 4)-monophosphatase: Ent638_3030.
Starch <=> D-Glucose 1-phosphate. Starch + Orthophosphate <=> Amylose + D-Glucose 1-phosphate (R02111, EC 2.4.1.1). Catalysed by glycogen phosphorylase: Ent638_3830, Ent638_3836; 4-alpha-glucanotransferase: Ent638_3829.
Starch <=> Maltose + Dextrin. Starch <=> Dextrin + Maltose (R02112, EC 3.2.1.1). Catalysed by alpha-amylase: Ent638_0150, Ent638_2526.
Maltodextrin <=> Maltose. Maltodextrin + H2O <=> Maltose (R11262, EC 3.2.1.1). Catalysed by alpha-amylase: Ent638_0150, Ent638_2526.
alpha,alpha-Trehalose <=> D-Glucose. alpha,alpha-Trehalose + H2O <=> 2 D-Glucose (R00010, EC 3.2.1.28). Catalysed by alpha,alpha-trehalase: Ent638_2355, Ent638_3914.
L-Homoserine <=> O-Succinyl-L-homoserine. Succinyl-CoA + L-Homoserine <=> CoA + O-Succinyl-L-homoserine (R01777, EC 2.3.1.46). Catalysed by homoserine O-succinyltransferase/O-acetyltransferase: Ent638_0217.
O-Succinyl-L-homoserine <=> Succinate + L-Cystathionine. O-Succinyl-L-homoserine + L-Cysteine <=> L-Cystathionine + Succinate (R03260, EC 2.5.1.48). Catalysed by cystathionine gamma-synthase: Ent638_4035.
Succinate <=> Succinyl-CoA. ATP + Succinate + CoA <=> ADP + Orthophosphate + Succinyl-CoA (R00405, EC 6.2.1.5). Catalysed by succinyl-CoA synthetase alpha subunit: Ent638_1229; succinyl-CoA synthetase beta subunit: Ent638_1228.
Succinate <=> Fumarate. Quinone + Succinate <=> Hydroquinone + Fumarate (R02164, EC 1.3.5.1). Catalysed by succinate dehydrogenase flavoprotein subunit: Ent638_1224; succinate dehydrogenase iron-sulfur subunit: Ent638_1225; succinate dehydrogenase cytochrome b subunit: Ent638_1222; succinate dehydrogenase membrane anchor subunit: Ent638_1223; succinate dehydrogenase flavoprotein subunit: Ent638_0343; succinate dehydrogenase iron-sulfur subunit: Ent638_0342; succinate dehydrogenase subunit C: Ent638_0341; succinate dehydrogenase subunit D: Ent638_0340.
L-Threonine <=> Glycine. L-Threonine <=> Glycine + Acetaldehyde (R00751, EC 4.1.2.48). Catalysed by threonine aldolase: Ent638_1386.
L-Threonine <=> 2-Oxobutanoate. L-Threonine <=> 2-Oxobutanoate + Ammonia (R00996, EC 4.3.1.19). Catalysed by threonine dehydratase: Ent638_3564, Ent638_4011.
Fe-coproporphyrin III <=> Coproporphyrin III. Fe-coproporphyrin III + 2 H+ <=> Coproporphyrin III + Fe2+ (R11329, EC 4.99.1.9). Catalysed by protoporphyrin/coproporphyrin ferrochelatase: Ent638_0955.
Aminofructose 6-phosphate <=> Iminoerythrose 4-phosphate. Aminofructose 6-phosphate + D-Ribose 5-phosphate <=> Iminoerythrose 4-phosphate + Sedoheptulose 7-phosphate (R06590, EC 2.2.1.1). Catalysed by transketolase: Ent638_2513, Ent638_2514, Ent638_2842, Ent638_2843, Ent638_2960, Ent638_3341.
AMP <=> ADP. ATP + AMP <=> 2 ADP (R00127, EC 2.7.4.3). Catalysed by adenylate kinase: Ent638_0954.
IMP <=> 1-(5'-Phosphoribosyl)-5-formamido-4-imidazolecarboxamide. IMP + H2O <=> 1-(5'-Phosphoribosyl)-5-formamido-4-imidazolecarboxamide (R01127, EC 3.5.4.10). Catalysed by phosphoribosylaminoimidazolecarboxamide formyltransferase / IMP cyclohydrolase: Ent638_0216.
IMP <=> Xanthosine 5'-phosphate. IMP + NAD+ + H2O <=> Xanthosine 5'-phosphate + NADH + H+ (R01130, EC 1.1.1.205). Catalysed by IMP dehydrogenase: Ent638_2999.
Xanthosine 5'-phosphate <=> Xanthine. Xanthosine 5'-phosphate + Diphosphate <=> Xanthine + 5-Phospho-alpha-D-ribose 1-diphosphate (R02142, EC 2.4.2.22, 2.4.2.8). Catalysed by hypoxanthine phosphoribosyltransferase: Ent638_0673; xanthine phosphoribosyltransferase: Ent638_0764.
Xanthosine 5'-phosphate <=> Xanthosine. Xanthosine 5'-phosphate + H2O <=> Xanthosine + Orthophosphate (R02719, EC 3.1.3.5). Catalysed by 5'-nucleotidase: Ent638_1190; 5'/3'-nucleotidase: Ent638_3215; 5'-nucleotidase / UDP-sugar diphosphatase: Ent638_0959.
Xanthosine <=> Xanthine. Xanthosine + Orthophosphate <=> Xanthine + alpha-D-Ribose 1-phosphate (R02297, EC 2.4.2.1). Catalysed by purine-nucleoside phosphorylase: Ent638_2934; purine-nucleoside phosphorylase: Ent638_0544; purine/pyrimidine-nucleoside phosphorylase: Ent638_0862.
L-Asparagine <=> L-Aspartate. ATP + L-Aspartate + Ammonia <=> AMP + Diphosphate + L-Asparagine (R00483, EC 6.3.1.1). Catalysed by aspartate--ammonia ligase: Ent638_4120.
L-Asparagine <=> L-Aspartate. L-Asparagine + H2O <=> L-Aspartate + Ammonia (R00485, EC 3.5.1.1). Catalysed by L-asparaginase: Ent638_1680; L-asparaginase / beta-aspartyl-peptidase: Ent638_1322.
Sulfate <=> Adenylyl sulfate. ATP + Sulfate <=> Diphosphate + Adenylyl sulfate (R00529, EC 2.7.7.4). Catalysed by sulfate adenylyltransferase subunit 1: Ent638_3222; sulfate adenylyltransferase subunit 2: Ent638_3223.
L-Asparagine <=> L-Aspartate. ATP + L-Aspartate + L-Glutamine + H2O <=> AMP + Diphosphate + L-Asparagine + L-Glutamate (R00578, EC 6.3.5.4). Catalysed by asparagine synthase (glutamine-hydrolysing): Ent638_1189.
N-Acetylornithine <=> L-Ornithine. N-Acetylornithine + H2O <=> Acetate + L-Ornithine (R00669, EC 3.5.1.16). Catalysed by acetylornithine deacetylase: Ent638_4029.
(S)-Lactate <=> Pyruvate. (S)-Lactate + NAD+ <=> Pyruvate + NADH + H+ (R00703, EC 1.1.1.27). Catalysed by L-lactate dehydrogenase: Ent638_2002.
Ethanol <=> Acetaldehyde. Ethanol + NADP+ <=> Acetaldehyde + NADPH + H+ (R00746, EC 1.1.1.2). Catalysed by alcohol/geraniol dehydrogenase (NADP+): Ent638_3652.
Ethanol <=> Acetaldehyde. Ethanol + NAD+ <=> Acetaldehyde + NADH + H+ (R00754, EC 1.1.1.1). Catalysed by alcohol dehydrogenase: Ent638_4074; S-(hydroxymethyl)glutathione dehydrogenase / alcohol dehydrogenase: Ent638_1960; acetaldehyde dehydrogenase / alcohol dehydrogenase: Ent638_2304; alcohol dehydrogenase: Ent638_4074, Ent638_0142.
5-Phosphoribosylamine <=> 5-Phospho-alpha-D-ribose 1-diphosphate. 5-Phosphoribosylamine + Diphosphate + L-Glutamate <=> L-Glutamine + 5-Phospho-alpha-D-ribose 1-diphosphate + H2O (R01072, EC 2.4.2.14). Catalysed by amidophosphoribosyltransferase: Ent638_2861.
L-Leucine <=> 4-Methyl-2-oxopentanoate. L-Leucine + 2-Oxoglutarate <=> 4-Methyl-2-oxopentanoate + L-Glutamate (R01090, EC 2.6.1.42). Catalysed by branched-chain amino acid aminotransferase: Ent638_4013.
alpha-D-Glucose <=> beta-D-Glucose (R01602, EC 5.1.3.3). Catalysed by aldose 1-epimerase: Ent638_1247.
beta-D-Glucose <=> beta-D-Glucose 6-phosphate. ATP + beta-D-Glucose <=> ADP + beta-D-Glucose 6-phosphate (R01600, EC 2.7.1.2). Catalysed by glucokinase: Ent638_2921.
Apo-[acyl-carrier protein] <=> Acyl-carrier protein. CoA + Apo-[acyl-carrier protein] <=> Adenosine 3',5'-bisphosphate + Acyl-carrier protein (R01625, EC 2.7.8.7). Catalysed by holo-[acyl-carrier protein] synthase: Ent638_3050; enterobactin synthetase component D / holo-[acyl-carrier protein] synthase: Ent638_1115.
alpha-D-Glucose <=> alpha-D-Glucose 6-phosphate. ATP + alpha-D-Glucose <=> ADP + alpha-D-Glucose 6-phosphate (R01786, EC 2.7.1.2). Catalysed by glucokinase: Ent638_2921.
(S)-3-Hydroxybutanoyl-CoA <=> Acetoacetyl-CoA. (S)-3-Hydroxybutanoyl-CoA + NAD+ <=> Acetoacetyl-CoA + NADH + H+ (R01975, EC 1.1.1.35). Catalysed by 3-hydroxyacyl-CoA dehydrogenase / enoyl-CoA hydratase / 3-hydroxybutyryl-CoA epimerase: Ent638_2881; 3-hydroxyacyl-CoA dehydrogenase / enoyl-CoA hydratase / 3-hydroxybutyryl-CoA epimerase / enoyl-CoA isomerase: Ent638_3949.
N-Acetylornithine <=> N-Acetyl-L-glutamate 5-semialdehyde. N-Acetylornithine + 2-Oxoglutarate <=> N-Acetyl-L-glutamate 5-semialdehyde + L-Glutamate (R02283, EC 2.6.1.11). Catalysed by acetylornithine/N-succinyldiaminopimelate aminotransferase: Ent638_3786.
Prunasin <=> Mandelonitrile. Prunasin + H2O <=> Mandelonitrile + D-Glucose (R02558, EC 3.2.1.21). Catalysed by beta-glucosidase: Ent638_2731; beta-glucosidase: Ent638_3281.
(R,R)-Butane-2,3-diol <=> (R)-Acetoin. (R,R)-Butane-2,3-diol + NAD+ <=> (R)-Acetoin + NADH + H+ (R02946, EC 1.1.1.4). Catalysed by meso-butanediol dehydrogenase / (S,S)-butanediol dehydrogenase / diacetyl reductase: Ent638_2028.
Prunasin <=> Amygdalin. Prunasin + D-Glucose <=> Amygdalin + H2O (R02985, EC 3.2.1.21). Catalysed by beta-glucosidase: Ent638_2731; beta-glucosidase: Ent638_3281.
(S)-3-Hydroxybutanoyl-CoA <=> Crotonoyl-CoA. (S)-3-Hydroxybutanoyl-CoA <=> Crotonoyl-CoA + H2O (R03026, EC 4.2.1.17). Catalysed by 3-hydroxyacyl-CoA dehydrogenase / enoyl-CoA hydratase / 3-hydroxybutyryl-CoA epimerase: Ent638_2881; 3-hydroxyacyl-CoA dehydrogenase / enoyl-CoA hydratase / 3-hydroxybutyryl-CoA epimerase / enoyl-CoA isomerase: Ent638_3949.
(S,S)-Butane-2,3-diol <=> (S)-Acetoin. (S,S)-Butane-2,3-diol + NAD+ <=> (S)-Acetoin + NADH + H+ (R03707, EC 1.1.1.76). Catalysed by meso-butanediol dehydrogenase / (S,S)-butanediol dehydrogenase / diacetyl reductase: Ent638_2028.
5-Phosphoribosylamine <=> 5'-Phosphoribosylglycinamide. ATP + 5-Phosphoribosylamine + Glycine <=> ADP + Orthophosphate + 5'-Phosphoribosylglycinamide (R04144, EC 6.3.4.13). Catalysed by phosphoribosylamine---glycine ligase: Ent638_0215.
5'-Phosphoribosylglycinamide <=> 5'-Phosphoribosyl-N-formylglycinamide. 10-Formyltetrahydrofolate + 5'-Phosphoribosylglycinamide <=> Tetrahydrofolate + 5'-Phosphoribosyl-N-formylglycinamide (R04325, EC 2.1.2.2). Catalysed by phosphoribosylglycinamide formyltransferase 1: Ent638_2989.
5'-Phosphoribosyl-N-formylglycinamide <=> 2-(Formamido)-N1-(5'-phosphoribosyl)acetamidine. ATP + 5'-Phosphoribosyl-N-formylglycinamide + L-Glutamine + H2O <=> ADP + Orthophosphate + 2-(Formamido)-N1-(5'-phosphoribosyl)acetamidine + L-Glutamate (R04463, EC 6.3.5.3). Catalysed by phosphoribosylformylglycinamidine synthase: Ent638_3042.
2-(Formamido)-N1-(5'-phosphoribosyl)acetamidine <=> Aminoimidazole ribotide. ATP + 2-(Formamido)-N1-(5'-phosphoribosyl)acetamidine <=> ADP + Orthophosphate + Aminoimidazole ribotide (R04208, EC 6.3.3.1). Catalysed by phosphoribosylformylglycinamidine cyclo-ligase: Ent638_2988.
Aminoimidazole ribotide <=> 5-Carboxyamino-1-(5-phospho-D-ribosyl)imidazole. ATP + Aminoimidazole ribotide + HCO3- <=> ADP + Orthophosphate + 5-Carboxyamino-1-(5-phospho-D-ribosyl)imidazole (R07404, EC 6.3.4.18). Catalysed by 5-(carboxyamino)imidazole ribonucleotide synthase: Ent638_0976.
5-Carboxyamino-1-(5-phospho-D-ribosyl)imidazole <=> 1-(5-Phospho-D-ribosyl)-5-amino-4-imidazolecarboxylate (R07405, EC 5.4.99.18). Catalysed by 5-(carboxyamino)imidazole ribonucleotide mutase: Ent638_0977.
1-(5-Phospho-D-ribosyl)-5-amino-4-imidazolecarboxylate <=> 1-(5'-Phosphoribosyl)-5-amino-4-(N-succinocarboxamide)-imidazole. ATP + 1-(5-Phospho-D-ribosyl)-5-amino-4-imidazolecarboxylate + L-Aspartate <=> ADP + Orthophosphate + 1-(5'-Phosphoribosyl)-5-amino-4-(N-succinocarboxamide)-imidazole (R04591, EC 6.3.2.6). Catalysed by phosphoribosylaminoimidazole-succinocarboxamide synthase: Ent638_2972.
1-(5'-Phosphoribosyl)-5-amino-4-(N-succinocarboxamide)-imidazole <=> 1-(5'-Phosphoribosyl)-5-amino-4-imidazolecarboxamide. 1-(5'-Phosphoribosyl)-5-amino-4-(N-succinocarboxamide)-imidazole <=> Fumarate + 1-(5'-Phosphoribosyl)-5-amino-4-imidazolecarboxamide (R04559, EC 4.3.2.2). Catalysed by adenylosuccinate lyase: Ent638_1644.
1-(5'-Phosphoribosyl)-5-amino-4-imidazolecarboxamide <=> 1-(5'-Phosphoribosyl)-5-formamido-4-imidazolecarboxamide. 10-Formyltetrahydrofolate + 1-(5'-Phosphoribosyl)-5-amino-4-imidazolecarboxamide <=> Tetrahydrofolate + 1-(5'-Phosphoribosyl)-5-formamido-4-imidazolecarboxamide (R04560, EC 2.1.2.3). Catalysed by phosphoribosylaminoimidazolecarboxamide formyltransferase / IMP cyclohydrolase: Ent638_0216.
5'-Phosphoribosylglycinamide <=> 5'-Phosphoribosyl-N-formylglycinamide. Formate + ATP + 5'-Phosphoribosylglycinamide <=> ADP + Orthophosphate + 5'-Phosphoribosyl-N-formylglycinamide (R06974, EC 6.3.1.21). Catalysed by phosphoribosylglycinamide formyltransferase 2: Ent638_2418.
(2S,3S)-3-Hydroxy-2-methylbutanoyl-CoA <=> 2-Methylacetoacetyl-CoA. (2S,3S)-3-Hydroxy-2-methylbutanoyl-CoA + NAD+ <=> 2-Methylacetoacetyl-CoA + NADH + H+ (R04203, EC 1.1.1.35). Catalysed by 3-hydroxyacyl-CoA dehydrogenase / enoyl-CoA hydratase / 3-hydroxybutyryl-CoA epimerase: Ent638_2881; 3-hydroxyacyl-CoA dehydrogenase / enoyl-CoA hydratase / 3-hydroxybutyryl-CoA epimerase / enoyl-CoA isomerase: Ent638_3949.
(2S,3S)-3-Hydroxy-2-methylbutanoyl-CoA <=> 2-Methylbut-2-enoyl-CoA. (2S,3S)-3-Hydroxy-2-methylbutanoyl-CoA <=> 2-Methylbut-2-enoyl-CoA + H2O (R04204, EC 4.2.1.17). Catalysed by 3-hydroxyacyl-CoA dehydrogenase / enoyl-CoA hydratase / 3-hydroxybutyryl-CoA epimerase: Ent638_2881; 3-hydroxyacyl-CoA dehydrogenase / enoyl-CoA hydratase / 3-hydroxybutyryl-CoA epimerase / enoyl-CoA isomerase: Ent638_3949.
2-Octaprenyl-6-methoxy-1,4-benzoquinone <=> 2-Octaprenyl-3-methyl-6-methoxy-1,4-benzoquinone. 2-Octaprenyl-6-methoxy-1,4-benzoquinone + S-Adenosyl-L-methionine <=> 2-Octaprenyl-3-methyl-6-methoxy-1,4-benzoquinone + S-Adenosyl-L-homocysteine (R04990). Catalysed by demethylmenaquinone methyltransferase / 2-methoxy-6-polyprenyl-1,4-benzoquinol methylase: Ent638_3960.
2-Octaprenyl-3-methyl-5-hydroxy-6-methoxy-1,4-benzoquinone <=> Ubiquinone-8. 2-Octaprenyl-3-methyl-5-hydroxy-6-methoxy-1,4-benzoquinone + S-Adenosyl-L-methionine <=> Ubiquinone-8 + S-Adenosyl-L-homocysteine (R05614, EC 2.1.1.64). Catalysed by 2-polyprenyl-6-hydroxyphenyl methylase / 3-demethylubiquinone-9 3-methyltransferase: Ent638_2800.
meso-2,3-Butanediol <=> (R)-Acetoin. meso-2,3-Butanediol + NAD+ <=> (R)-Acetoin + NADH + H+ (R10505, EC 1.1.1.-). Catalysed by meso-butanediol dehydrogenase / (S,S)-butanediol dehydrogenase / diacetyl reductase: Ent638_2028.
Links Sinigrin and Sinigrin-6-phosphate. Sinigrin + Protein N(pi)-phospho-L-histidine <=> Sinigrin-6-phosphate + Protein histidine (R13791, EC 2.7.1.-). Catalysed by beta-glucoside PTS system EIICBA component: Ent638_0933, Ent638_2740, Ent638_3964.
UDP-glucose <=> D-Glucose 1-phosphate. UTP + D-Glucose 1-phosphate <=> Diphosphate + UDP-glucose (R00289, EC 2.7.7.9). Catalysed by UTP--glucose-1-phosphate uridylyltransferase: Ent638_2307, Ent638_2656.
D-Fructose <=> D-Fructose 6-phosphate. ATP + D-Fructose <=> ADP + D-Fructose 6-phosphate (R00760, EC 2.7.1.4). Catalysed by fructokinase: Ent638_0864, Ent638_2019.
Sucrose <=> D-Fructose. Sucrose + H2O <=> D-Fructose + D-Glucose (R00801, EC 3.2.1.20, 3.2.1.26). Catalysed by alpha-glucosidase: Ent638_0871, Ent638_1312; beta-fructofuranosidase: Ent638_2022.
UDP-glucose <=> alpha,alpha'-Trehalose 6-phosphate. UDP-glucose + alpha-D-Glucose 6-phosphate <=> UDP + alpha,alpha'-Trehalose 6-phosphate (R02737, EC 2.4.1.15). Catalysed by trehalose 6-phosphate synthase: Ent638_2472.
alpha,alpha'-Trehalose 6-phosphate <=> alpha,alpha-Trehalose. alpha,alpha'-Trehalose 6-phosphate + H2O <=> alpha,alpha-Trehalose + Orthophosphate (R02778, EC 3.1.3.12). Catalysed by trehalose 6-phosphate phosphatase: Ent638_2473.
Enzyme N6-(dihydrolipoyl)lysine + NAD+ <=> Enzyme N6-(lipoyl)lysine + NADH + H+ (R07618, EC 1.8.1.4). Catalysed by dihydrolipoyl dehydrogenase: Ent638_0662.
Sinigrin-6-phosphate + H2O <=> Allyl isothiocyanate + Sulfate + D-Glucose 6-phosphate (R13792, EC 3.2.1.86). Catalysed by 6-phospho-beta-glucosidase: Ent638_0036, Ent638_1307, Ent638_2739, Ent638_2987, Ent638_3189, Ent638_3320, Ent638_3965.

Other genes on the map
Ent638_3834: thiosulfate sulfurtransferase [K02439; EC 2.8.1.1]
Ent638_1605: phosphate:acyl-[acyl carrier protein] acyltransferase [K03621; EC 2.3.1.274]
Ent638_3594: Sterol-binding domain protein [K24843]

Modules complete in this genome
Valine/isoleucine biosynthesis, pyruvate => valine / 2-oxobutanoate => isoleucine (M00019)
Cysteine biosynthesis, serine => cysteine (M00021)
Shikimate pathway, phosphoenolpyruvate + erythrose-4P => chorismate (M00022)
Tryptophan biosynthesis, chorismate => tryptophan (M00023)
Phenylalanine biosynthesis, chorismate => phenylpyruvate => phenylalanine (M00024)
Riboflavin biosynthesis, plants and bacteria, GTP => riboflavin/FMN/FAD (M00125)
C10-C20 isoprenoid biosynthesis, bacteria (M00364)
Histidine biosynthesis, PRPP => histidine (M00026)
Glyoxylate cycle (M00012)
Menaquinone biosynthesis, chorismate (+ polyprenyl-PP) => menaquinol (M00116)
Ubiquinone biosynthesis, prokaryotes, chorismate (+ polyprenyl-PP) => ubiquinol (M00117)
Pantothenate biosynthesis, valine/L-aspartate => pantothenate (M00119)
Threonine biosynthesis, aspartate => homoserine => threonine (M00018)
Heme biosynthesis, plants and bacteria, glutamate => heme (M00121)
C5 isoprenoid biosynthesis, non-mevalonate pathway (M00096)
Leucine biosynthesis, 2-oxoisovalerate => 2-oxoisocaproate (M00432)
Siroheme biosynthesis, glutamyl-tRNA => siroheme (M00846)
Ubiquinone biosynthesis, O2-independent, prokaryotes, chorismate (+ polyprenyl-PP) => ubiquinol (M00989)

Related pathways
Glycolysis / Gluconeogenesis; Citrate cycle (TCA cycle); Pentose phosphate pathway; Ascorbate and aldarate metabolism; Ubiquinone and other terpenoid-quinone biosynthesis; Arginine biosynthesis; Purine metabolism; Alanine, aspartate and glutamate metabolism; Glycine, serine and threonine metabolism; Monobactam biosynthesis; Cysteine and methionine metabolism; Valine, leucine and isoleucine degradation; Valine, leucine and isoleucine biosynthesis; Lysine biosynthesis; Carbapenem biosynthesis; Histidine metabolism; Tryptophan metabolism; Phenylalanine, tyrosine and tryptophan biosynthesis; Novobiocin biosynthesis; Phosphonate and phosphinate metabolism; Cyanoamino acid metabolism; Starch and sucrose metabolism; Streptomycin biosynthesis; Polyketide sugar unit biosynthesis; Acarbose and validamycin biosynthesis; Glycerophospholipid metabolism; alpha-Linolenic acid metabolism; Glyoxylate and dicarboxylate metabolism; Butanoate metabolism; Riboflavin metabolism; Pantothenate and CoA biosynthesis; Porphyrin metabolism; Terpenoid backbone biosynthesis; Biosynthesis of various plant secondary metabolites; Biosynthesis of siderophore group nonribosomal peptides
